Cardiolipin Biosynthesis CL(15:0/a-17:0/21:0/a-25:0) (SMP0663196)

Organism: Rattus norvegicus
Category: Metabolite Pathway / Metabolic
Propagated by homology from SMP0222684

Summary:
Cardiolipin (CL) is an important component of the inner mitochondrial membrane where it constitutes about 20% of the total lipid composition. It is essential for the optimal function of numerous enzymes that are involved in mitochondrial energy metabolism (Wikipedia). Cardiolipin biosynthesis occurs mainly in the mitochondria, but there also exists an alternative synthesis route for CDP-diacylglycerol that takes place in the endoplasmic reticulum. This second route may supplement this pathway. All membrane-localized enzymes are coloured dark green in the image. First, dihydroxyacetone phosphate (or glycerone phosphate) from glycolysis is used by the cytosolic enzyme glycerol-3-phosphate dehydrogenase [NAD(+)] to synthesize sn-glycerol 3-phosphate. Second, the mitochondrial outer membrane enzyme glycerol-3-phosphate acyltransferase esterifies an acyl-group to the sn-1 position of sn-glycerol 3-phosphate to form 1-acyl-sn-glycerol 3-phosphate (lysophosphatidic acid or LPA). Third, the enzyme 1-acyl-sn-glycerol-3-phosphate acyltransferase converts LPA into phosphatidic acid (PA or 1,2-diacyl-sn-glycerol 3-phosphate) by esterifying an acyl-group to the sn-2 position of the glycerol backbone. PA is then transferred to the inner mitochondrial membrane to continue cardiolipin synthesis. Fourth, magnesium-dependent phosphatidate cytidylyltransferase catalyzes the conversion of PA into CDP-diacylglycerol. Fifth, CDP-diacylglycerol--glycerol-3-phosphate 3-phosphatidyltransferase synthesizes phosphatidylglycerophosphate (PGP). Sixth, phosphatidylglycerophosphatase and protein-tyrosine phosphatase dephosphorylates PGP to form phosphatidylglycerol (PG). Last, cardiolipin synthase catalyzes the synthesis of cardiolipin by transferring a phosphatidyl group from a second CDP-diacylglycerol to PG. It requires a divalent metal cation cofactor.

References:
PMID 15057822, PMID 22673903, PMID 15489334, PMID 15632090